Pathway: Quorum sensing - Salmonella enterica subsp. enterica serovar Typhimurium DT2
KEGG pathway senr02024
Organism: Salmonella enterica subsp. enterica serovar Typhimurium DT2 (Prokaryotes > Bacteria > Enterobacteria > Salmonella)
The steps and any description are KEGG's general ones. This genome's genes are matched to them by orthology.
Class: Cellular Processes > Cellular community - prokaryotes

[Interactions and regulation (reference wiring, genes placed by orthology)]
STMDT2_30721 [qseC] activates STMDT2_30711 [qseB], kdpE and yfhA by phosphorylation.
STMDT2_30711 [qseB] induces expression of flhD and flhC.
STMDT2_25251 [glrK] activates yfhA by phosphorylation.
luxS is linked to R-THMF (relation type not given).
R-THMF is linked to ydeW (relation type not given).
ydeW represses expression of STMDT2_39371 [lsrA], STMDT2_39401 [lsrB], STMDT2_39381 [lsrC], ydeZ, yneB, STMDT2_39421 [lsrG], ydeV and ydeW.
sdiA induces expression of STMDT2_23281 [gadC].
STMDT2_16271 [gmr] acts indirectly on STMDT2_26361 [bapA].
cap induces expression of zur.

[Genes]
luxS (STMDT2_27231): S-ribosylhomocysteinase [K07173; EC 4.4.1.21]
hfQ (STMDT2_42091): host factor-I protein(HF-I) [K03666]
trpE (STMDT2_16471): anthranilate synthase component I [K01657; EC 4.1.3.27]
aroH (STMDT2_12801): 3-deoxy-D-arabinoheptulosonate 7-phosphate synthase [K01626; EC 2.5.1.54]
aroG (STMDT2_07381): phospho-2-dehydro-3-deoxyheptonate aldolase (DAHP synthetase) phenylalanine repressible [K01626; EC 2.5.1.54]
aroF (STMDT2_26161): phospho-2-dehydro-3-deoxyheptonate aldolase, tyr-sensitive [K01626; EC 2.5.1.54]
STMDT2_30721: probable two-component system sensor histidine kinase [K07645; EC 2.7.13.3]
STMDT2_30711: probable two-component system response regulator. [K07666]
STMDT2_25251: putative sensor kinase protein [K07711; EC 2.7.13.3]
yfhA (STMDT2_25231): putative transcriptional regulator [K07715]
flhD (STMDT2_18541): Transcriptional activator flhD. [K02403]
flhC (STMDT2_18531): flagellar transcriptional activator [K02402]
kdpE (STMDT2_06861): KDP operon transcriptional regulatory protein [K07667]
sdiA (STMDT2_18741): cell-division regulatory protein [K07782]
STMDT2_23281: putative amino acid transporter [K20265]
STMDT2_39401: putative ABC transport protein, solute-binding component [K10555]
STMDT2_39381: putative ABC transporter permease protein [K10556]
ydeZ (STMDT2_39391): putative ABC transporter, membrane component [K10557]
STMDT2_39371: putative ABC transporter ATP-binding protein [K10558]
ydeV (STMDT2_39351): putative sugar kinase [K11216; EC 2.7.1.189]
ydeW (STMDT2_39361): putative regulatory protein [K11531]
yneB (STMDT2_39411): putative aldolase [K08321; EC 2.3.1.245]
STMDT2_39421: conserved hypothetical protein [K11530; EC 5.3.1.32]
livJ (STMDT2_34521): leu/ile/val/thr-binding protein [K01999]
livK (STMDT2_34501): leucine-specific binding protein [K01999]
livH (STMDT2_34491): high-affinity branched-chain amino acid transport system permease protein [K01997]
livM (STMDT2_34481): high-affinity branched-chain amino acid transport system permease protein [K01998]
livG (STMDT2_34471): high-affinity branched-chain amino acid transport ATP-binding protein [K01995]
livF (STMDT2_34461): high-affinity branched-chain amino acid transport ATP-binding protein [K01996]
rcsA (STMDT2_19061): colanic acid capsullar biosynthesis activation protein A [K07781]
STMDT2_16271: conserved hypothetical protein [K14051; EC 3.1.4.52]
STMDT2_26361: large repetitive protein [K20276]
fadD (STMDT2_17391): long-chain-fatty-acid--CoA ligase [K01897; EC 6.2.1.3]
cap (STMDT2_33531): cyclic AMP receptor protein,catabolite gene activator [K10914]
zur (STMDT2_40911): zinc uptake regulation protein [K09823]
ribA (STMDT2_16361): GTP cyclohydrolase II [K01497; EC 3.5.4.25]
ribD (STMDT2_04121): riboflavin biosynthesis protein RibD [K11752; EC 3.5.4.26, 1.1.1.193]
STMDT2_34351: putative membrane protein [K09936]
STMDT2_15141: putative membrane protein [K09936]
STMDT2_03461: putative outer membrane efflux lipoprotein [K18139]
oppA (STMDT2_16701): periplasmic oligopeptide-binding protein precursor (OppA) [K15580]
mppA (STMDT2_16021): periplasmic murein peptide-binding protein MppA [K15580]
oppB (STMDT2_16691): oligopeptide transport system permease protein (OppB) [K15581]
oppC (STMDT2_16681): oligopeptide transport system permease protein (OppC) [K15582]
oppD (STMDT2_16671): oligopeptide transport ATP-binding protein (OppD) [K15583]
oppF (STMDT2_16661): oligopeptide transport ATP-binding protein (OppF) [K10823]
STMDT2_11881: putative substrate-binding transport protein [K02035]
STMDT2_11891: putative inner membrane transport protein [K02033]
STMDT2_11901: putative inner membrane transport protein [K02034]
STMDT2_11911: putative ABC transport ATP-binding protein [K02031]
STMDT2_11921: putative ABC transport ATP-binding subunit [K02032]
yidC (STMDT2_37221): putative membrane protein [K03217]
secE (STMDT2_40001): preprotein translocase SecE subunit [K03073]
secG (STMDT2_31841): protein-export membrane protein [K03075]
prlA (STMDT2_33071): preprotein translocase subunit [K03076]
yajC (STMDT2_04021): putative membrane protein [K03210]
secA (STMDT2_01381): preprotein translocase SecA subunit [K03070; EC 7.4.2.8]
ftsY (STMDT2_34561): cell division protein [K03110]
secB (STMDT2_35861): protein-export protein SecB [K03071]
ffh (STMDT2_26251): signal recognition particle protein [K03106; EC 3.6.5.4]
